Pathway: Folate transport and metabolism - Pseudomonas sp. Y39-6
KEGG pathway psyq04981
Organism: Pseudomonas sp. Y39-6 (Prokaryotes > Bacteria > other Gammaproteobacteria > Pseudomonas)
Derived from the reference map by orthology, which does not show that the pathway is active here.
Class: Organismal Systems > Digestive system

Genes:
* HXW90_30045: 5-formyltetrahydrofolate cyclo-ligase [K01934; EC 6.3.3.2]
* HXW90_29650: dihydrofolate reductase [K00287; EC 1.5.1.3]
* HXW90_27350: serine hydroxymethyltransferase [K00600; EC 2.1.2.1]
* HXW90_28940: serine hydroxymethyltransferase [K00600; EC 2.1.2.1]
* HXW90_30405: serine hydroxymethyltransferase [K00600; EC 2.1.2.1]
* HXW90_29710: thymidylate synthase [K00560; EC 2.1.1.45]
* metH (HXW90_17485): (GenBank) methionine synthase [K00548; EC 2.1.1.13]
